Alanine and Aspartate Metabolism in an organism or community that the file does not name
Subsystem of GintestinalisAssemblageBGS (maureencarey/paradigm), a genome-scale metabolic model of an organism or community that the file does not name. It holds 3 reactions and 5 genes.
The model file names no subsystems; reactions are grouped by the subsystem or pathway that their identifiers have in BiGG, VMH, KEGG or MetaCyc, so a group may be only a fragment of its pathway.

- 2-Oxoglutarate + L-Alanine → L-Glutamate + Pyruvate in the cytosol. L-alanine transaminase (EC 2.6.1.2), encoded by GL50581_2957-t26_1-p1 or GL50581_499-t26_1-p1.
- L-Asparagine + H2O → L-Aspartate + Ammonium in the cytosol. L-asparaginase (EC 3.5.1.1, 3.5.5.4, 3.5.1.38), encoded by GL50581_1474-t26_1-p1 or GL50581_1484-t26_1-p1.
- 2-Oxoglutarate + L-Aspartate → L-Glutamate + Oxaloacetate in the cytosol. Aspartate transaminase (EC 2.6.1.1), encoded by GL50581_2893-t26_1-p1 or GL50581_2957-t26_1-p1.